Lactobacillus brevis strain HF01 (Tjmoutinho/Lactobacillus): Benzoate degradation
Organism: Levilactobacillus brevis
4 reactions and 4 genes.
The model file names no subsystems; reactions are grouped by the subsystem or pathway that their identifiers have in BiGG, VMH, KEGG or MetaCyc, so a group may be only a fragment of its pathway.

reaction | equation | compartment | EC | gene rule | PMID
rxn01452_c: (S)-3-Hydroxybutanoyl-CoA:NADP+ oxidoreductase | NADP + (S)-3-Hydroxybutyryl-CoA <-> NADPH + H+ + Acetoacetyl-CoA | cytosol | 1.1.1.157 | 1580_._131_._peg_._1380 or 1580_._131_._peg_._1380 | -
rxn02483_c: 4-Carboxymuconolactone carboxy-lyase | H+ + 4-Carboxymuconolactone -> CO2 + 3-oxoadipate-enol-lactone | cytosol | 4.1.1.44 | 1580_._131_._peg_._1570 or 1580_._131_._peg_._1571 | -
rxn02788_c: 4-oxalocrotonate tautomerase | 2-Hydroxymuconate -> 4-Oxalocrotonate | cytosol | 5.3.2.-, 5.3.2.6 | 1580_._131_._peg_._2220 | -
rxn00963_c: 4-hydroxybenzoate,NADPH:oxygen oxidoreductase (1-hydroxylating, decarboxylating) | H2O + NADP + CO2 + Quinol -> NADPH + O2 + 2 H+ + 4-Hydroxybenzoate | cytosol | 1.14.13.64 | - | -